Glycine, serine, alanine, and threonine metabolism in Streptococcus pneumoniae GA19923
Subsystem of AGORA2 Streptococcus pneumoniae GA19923, a genome-scale metabolic model of Streptococcus pneumoniae GA19923, version 2.01. It holds 11 reactions and 8 genes.

1. aspartate kinase, irreversible
   L-aspartate + ATP → 4-Phospho-L-aspartate + ADP  (cytosol)
   Genes: 760801.3.401.peg

2. aspartate-semialdehyde dehydrogenase, EC 1.2.1.11
   L-Aspartate 4-semialdehyde + NADP+ + phosphate ⇌ 4-Phospho-L-aspartate + H+ + NADPH  (cytosol)
   Genes: 760801.3.1136_2.peg
   MetaNetX MNXR832

3. homoserine dehydrogenase (NADH), EC 1.1.1.3
   L-homoserine + NAD+ ⇌ L-Aspartate 4-semialdehyde + H+ + NADH  (cytosol)
   Genes: 760801.3.872.peg
   MetaNetX MNXR3044

4. homoserine dehydrogenase (NADPH), EC 1.1.1.3
   L-homoserine + NADP+ ⇌ L-Aspartate 4-semialdehyde + H+ + NADPH  (cytosol)
   Genes: 760801.3.872.peg
   MetaNetX MNXR3045

5. homoserine kinase, EC 2.7.1.39
   ATP + L-homoserine → ADP + H+ + O-phosphonato-L-homoserine(2-)  (cytosol)
   Genes: 760801.3.873_6.peg
   Rhea 13988; KEGG R01771; MetaNetX MNXR100737

6. Threonine Synthase, EC 4.2.3.1
   H2O + O-phosphonato-L-homoserine(2-) → phosphate + L-threonine  (cytosol)
   Genes: 760801.3.1984.peg
   KEGG R01466; MetaNetX MNXR104846

7. L-Threonine Deaminase, EC 4.3.1.19
   L-threonine → 2-Oxobutanoate + Ammonium  (cytosol)
   Genes: 760801.3.438_1.peg
   KEGG R00996; MetaNetX MNXR104714

8. 3-Phospho-D-glycerateNAD+ 2-oxidoreductase, EC 1.1.1.95
   3-Phospho-D-glycerate + NAD+ ⇌ 3-phosphonatooxypyruvate(3-) + H+ + NADH  (cytosol)
   MetaNetX MNXR4184

9. Phosphoserine Transaminase, EC 2.6.1.52
   3-phosphonatooxypyruvate(3-) + L-glutamate → 2-Oxoglutarate + O-Phospho-L-serine  (cytosol)
   Rhea 14332; KEGG R04173; MetaNetX MNXR103225

10. Phosphoserine Phosphatase (L-Serine), EC 3.1.3.3
   H2O + O-Phospho-L-serine → phosphate + L-serine  (cytosol)
   Genes: 760801.3.1036_4.peg
   Rhea 21211; KEGG R00582; MetaNetX MNXR103260

11. Glycine Hydroxymethyltransferase, Reversible, EC 2.1.2.1
   L-serine + 5,6,7,8-Tetrahydrofolate ⇌ Glycine + H2O + 5,10-Methylenetetrahydrofolate  (cytosol)
   Genes: 760801.3.1128.peg
   Rhea 15484; KEGG R00945; MetaNetX MNXR100142

Genes: 760801.3.1136_2.peg, 760801.3.401.peg, 760801.3.1128.peg, 760801.3.872.peg, 760801.3.873_6.peg, 760801.3.1036_4.peg, 760801.3.438_1.peg, 760801.3.1984.peg